One subsystem of Path2Models BMID000000142623, a genome-scale metabolic model of Staphylococcus aureus subsp. aureus T0131: 35 reactions and 47 genes.
The model assigns no subsystems; reactions are grouped by the KEGG pathway of their KEGG reaction, so a group may be only a fragment of its pathway. Arrows are two-way because the pipeline did not curate directions.

reaction | equation | compartment | EC | gene rule | PMID
Acetyl-CoA:acetyl-CoA C-acetyltransferase | CoA + acetoacetyl-CoA(4-) <-> 2 acetyl-CoA(4-) | intracellular | 2.3.1.16, 2.3.1.9 | SAT0131_00361 or SAT0131_00636 | -
acetyl-CoA:enzyme N6-(dihydrolipoyl)lysine S-acetyltransferase | dihydrolipoylprotein + acetyl-CoA(4-) <-> CoA + [Dihydrolipoyllysine-residue acetyltransferase] S-acetyldihydrolipoyllysine | intracellular | 2.3.1.12 | SAT0131_01132 or SAT0131_01130 or SAT0131_01131 or SAT0131_01134 or SAT0131_01612 | -
R03270 | H(+) + [Dihydrolipoyllysine-residue acetyltransferase] S-acetyldihydrolipoyllysine + Thiamine diphosphate <-> 2-Hydroxyethyl-ThPP + Enzyme N6-(lipoyl)lysine | intracellular | 1.2.4.1 | SAT0131_01130 or SAT0131_01131 or SAT0131_01132 or SAT0131_01134 or SAT0131_01612 | -
pyruvate:thiamin diphosphate acetaldehydetransferase (decarboxylating) | H(+) + H(+) + pyruvate + Thiamine diphosphate <-> CO(2) + 2-Hydroxyethyl-ThPP | intracellular | 1.2.4.1, 2.2.1.6, 4.1.1.1 | SAT0131_01130 or SAT0131_01131 or SAT0131_02207 or SAT0131_02208 or SAT0131_02383 or SAT0131_01132 or SAT0131_01134 or SAT0131_01612 | -
ATP:oxaloacetate carboxy-lyase (transphosphorylating;phosphoenolpyruvate-forming) | CO(2) + ADP + phosphoenolpyruvate <-> ATP + oxaloacetate | intracellular | 4.1.1.49 | SAT0131_01905 | -
Pyruvate:carbon-dioxide ligase (ADP-forming) | pyruvate + ATP + bicarbonate <-> H(+) + oxaloacetate + ADP + phosphate | intracellular | 6.4.1.1 | SAT0131_01153 | -
(S)-Malate:(acceptor) oxidoreductase | H(+) + FAD + (S)-malate <-> H(+) + FADH2 + oxaloacetate | intracellular | 1.1.5.4, 1.1.99.16 | SAT0131_02554 or SAT0131_02839 | -
(S)-Lactate:oxaloacetate oxidoreductase | pyruvate + (S)-malate <-> (S)-lactate + oxaloacetate | intracellular | 1.1.99.7 | SAT0131_00231 or SAT0131_02834 | -
(S)-Lactate:NAD+ oxidoreductase | H(+) + NADH(2-) + pyruvate <-> (S)-lactate + NAD(+) | intracellular | 1.1.1.27 | SAT0131_00231 or SAT0131_02834 | -
(S)-Lactate:ferricytochrome-c 2-oxidoreductase | 2 H(+) + pyruvate + 2 ferrocytochrome c <-> (S)-lactate + 2 ferricytochrome c | intracellular | 1.1.2.3 | SAT0131_00231 or SAT0131_02834 | -
enzyme N6-(dihydrolipoyl)lysine:NAD+ oxidoreductase | H(+) + NADH(2-) + Enzyme N6-(lipoyl)lysine <-> dihydrolipoylprotein + NAD(+) | intracellular | 1.8.1.4 | SAT0131_01134 or SAT0131_01612 or SAT0131_01345 or SAT0131_01346 or SAT0131_01490 or SAT0131_01491 or SAT0131_01609 or SAT0131_01610 or SAT0131_01611 or SAT0131_01130 or SAT0131_01131 or SAT0131_01132 | -
acetaldehyde:NAD+ oxidoreductase (CoA-acetylating) | H(+) + NADH(2-) + acetyl-CoA(4-) <-> CoA + acetaldehyde + NAD(+) | intracellular | 1.2.1.10 | SAT0131_00138 | -
(R)-Lactate:NAD+ oxidoreductase | H(+) + NADH(2-) + pyruvate <-> (R)-lactate + NAD(+) | intracellular | 1.1.1.28 | SAT0131_02727 or SAT0131_02770 | -
(S)-malate:NAD+ oxidoreductase (decarboxylating) | NAD(+) + (S)-malate <-> NADH(2-) + CO(2) + pyruvate | intracellular | 1.1.1.38, 1.1.1.39, 1.1.1.40, 4.1.1.3 | SAT0131_01805 | -
Pyruvate:oxygen 2-oxidoreductase (phosphorylating) | H(+) + pyruvate + dioxygen + phosphate <-> CO(2) + hydrogen peroxide + acetyl phosphate(2-) | intracellular | 1.2.3.3 | SAT0131_02745 | -
acetyl-CoA:phosphate acetyltransferase | CoA + acetyl phosphate(2-) <-> acetyl-CoA(4-) + phosphate | intracellular | 2.3.1.8 | SAT0131_00650 | -
acetyl-CoA:3-methyl-2-oxobutanoate C-acetyltransferase (thioester-hydrolysing, carboxymethyl-forming) | H2O + acetyl-CoA(4-) + 3-methyl-2-oxobutanoate <-> H(+) + CoA + (2S)-2-isopropylmalate(2-) | intracellular | 2.3.3.13, 4.1.3.12 | SAT0131_02210 | -
Acetyl-CoA:formate C-acetyltransferase | CoA + pyruvate <-> acetyl-CoA(4-) + formate | intracellular | 1.97.1.4, 2.3.1.54 | SAT0131_00212 or SAT0131_01130 or SAT0131_01131 or SAT0131_01132 or SAT0131_01134 or SAT0131_01612 | -
acetyl adenylate:CoA acetyltransferase | H(+) + AMP + acetyl-CoA(4-) <-> CoA + acetyl AMP | intracellular | 6.2.1.1 | SAT0131_01837 or SAT0131_02842 | -
ATP:acetate adenylyltransferase | H(+) + acetate + ATP <-> diphosphate(3-) + acetyl AMP | intracellular | 6.2.1.1 | SAT0131_01837 or SAT0131_02842 | -
diphosphate:acetate phosphotransferase | acetyl phosphate(2-) + phosphate <-> diphosphate(3-) + acetate | intracellular | 2.7.2.12 | SAT0131_01814 | -
ATP:acetate phosphotransferase | acetyl phosphate(2-) + ADP <-> acetate + ATP | intracellular | 2.7.2.1, 2.7.2.15 | SAT0131_01814 | -
Acetyl phosphate phosphohydrolase | H2O + acetyl phosphate(2-) <-> H(+) + acetate + phosphate | intracellular | 3.6.1.7 | SAT0131_01479 | -
Acetate:CoA ligase (ADP-forming) | CoA + acetate + ATP <-> acetyl-CoA(4-) + ADP + phosphate | intracellular | 6.2.1.13 | SAT0131_01837 or SAT0131_02842 | -
Acetyl-CoA:carbon-dioxide ligase (ADP-forming) | H(+) + malonyl-CoA(5-) + ADP + phosphate <-> acetyl-CoA(4-) + ATP + bicarbonate | intracellular | 6.4.1.2 | SAT0131_01620 or SAT0131_01621 or SAT0131_01702 or SAT0131_01703 or SAT0131_01803 or SAT0131_01804 | -
pyruvate:ferredoxin 2-oxidoreductase (CoA-acetylating) | H(+) + CO(2) + reduced ferredoxin + acetyl-CoA(4-) <-> CoA + oxidized ferredoxin + pyruvate | intracellular | 1.2.7.-, 1.2.7.1 | SAT0131_00212 or SAT0131_01130 or SAT0131_01131 or SAT0131_01132 or SAT0131_01134 or SAT0131_01612 | -
ATP:pyruvate 2-O-phosphotransferase | pyruvate + ATP <-> H(+) + ADP + phosphoenolpyruvate | intracellular | 2.7.1.40 | SAT0131_01801 or SAT0131_01557 | -
NTP:pyruvate O2-phosphotransferase | pyruvate + ribonucleoside triphosphate <-> ribonucleoside diphosphate + phosphoenolpyruvate | intracellular | 2.7.1.40 | SAT0131_01801 | -
phosphate:oxaloacetate carboxy-lyase (adding phosphate;phosphoenolpyruvate-forming) | H(+) + oxaloacetate + phosphate <-> CO(2) + H2O + phosphoenolpyruvate | intracellular | 4.1.1.31 | SAT0131_01905 | -
GTP:oxaloacetate carboxy-lyase (adding GTP;phosphoenolpyruvate-forming) | H(+) + oxaloacetate + GTP <-> CO(2) + GDP(2-) + phosphoenolpyruvate | intracellular | 4.1.1.32 | SAT0131_01905 | -
ITP:oxaloacetate carboxy-lyase (adding ITP; phosphoenolpyruvate-forming) | H(+) + CO(2) + phosphoenolpyruvate + IDP <-> ITP(3-) + oxaloacetate | intracellular | 4.1.1.32, 4.1.1.49 | SAT0131_01905 | -
oxaloacetate carboxy-lyase (pyruvate-forming) | H(+) + oxaloacetate <-> CO(2) + pyruvate | intracellular | 1.1.1.38, 1.1.1.40, 4.1.1.-, 4.1.1.3 | SAT0131_01153 | -
ATP:pyruvate,water phosphotransferase | H2O + pyruvate + ATP <-> 2 H(+) + AMP + phosphoenolpyruvate + phosphate | intracellular | 2.7.9.2 | SAT0131_01801 | -
Succinate:ubiquinone oxidoreductase | succinate(2-) + Ubiquinone <-> Ubiquinol + fumarate(2-) | intracellular | 1.3.5.1 | SAT0131_01189 or SAT0131_01191 or SAT0131_01192 | -
(S)-malate hydro-lyase (fumarate-forming) | H2O + fumarate(2-) <-> (S)-malate | intracellular | 4.2.1.2 | SAT0131_01971 | -

Subsystem: Pyruvate metabolism